Ether lipid metabolism in Truepera radiovictrix (strain DSM 17093 / CIP 108686 / LMG 22925 / RQ-24)
Subsystem of Path2Models BMID000000140672, a genome-scale metabolic model of Truepera radiovictrix (strain DSM 17093 / CIP 108686 / LMG 22925 / RQ-24). It holds 1 reaction and 1 gene.
The model assigns no subsystems; reactions are grouped by the KEGG pathway of their KEGG reaction, so a group may be only a fragment of its pathway. Arrows are two-way because the pipeline did not curate directions.

reaction | equation | compartment | EC | gene rule | PMID
MNXR6275_i: 1-Alkyl-2-acetyl-sn-glycero-3-phosphocholine acetohydrolase | H(+) + 1-alkyl-sn-glycero-3-phosphocholine + acetate <=> 1-alkyl-2-acetyl-sn-glycero-3-phosphocholine + H2O | intracellular | 3.1.1.47 | MetaCyc_GH4M_1785_MONOMER | -